# Cardiolipin Biosynthesis CL(i-12:0/a-21:0/a-21:0/a-17:0) (SMP0050488, PW051396)

Organism: Homo sapiens
Category: Disease

## Summary
Cardiolipin (CL) is an important component of the inner mitochondrial membrane where it constitutes about 20% of the total lipid composition. It is essential for the optimal function of numerous enzymes that are involved in mitochondrial energy metabolism. (Wikipedia) Cardiolipin biosynthesis occurs mainly in the mitochondria, but there also exists an alternative synthesis route for CDP-diacylglycerol that takes place in the endoplasmic reticulum. This second route may supplement this pathway. All membrane-localized enzymes are coloured dark green in the image. First, dihydroxyacetone phosphate (or glycerone phosphate) from glycolysis is used by the cytosolic enzyme glycerol-3-phosphate dehydrogenase [NAD(+)] to synthesize sn-glycerol 3-phosphate. Second, the mitochondrial outer membrane enzyme glycerol-3-phosphate acyltransferase esterifies an acyl-group to the sn-1 position of sn-glycerol 3-phosphate to form 1-acyl-sn-glycerol 3-phosphate (lysophosphatidic acid or LPA). Third, the enzyme 1-acyl-sn-glycerol-3-phosphate acyltransferase converts LPA into phosphatidic acid (PA or 1,2-diacyl-sn-glycerol 3-phosphate) by esterifying an acyl-group to the sn-2 position of the glycerol backbone. PA is then transferred to the inner mitochondrial membrane to continue cardiolipin synthesis. Fourth, magnesium-dependent phosphatidate cytidylyltransferase catalyzes the conversion of PA into CDP-diacylglycerol. Fifth, CDP-diacylglycerol--glycerol-3-phosphate 3-phosphatidyltransferase synthesizes phosphatidylglycerophosphate (PGP). Sixth, phosphatidylglycerophosphatase and protein-tyrosine phosphatase dephosphorylates PGP to form phosphatidylglycerol (PG). Last, cardiolipin synthase catalyzes the synthesis of cardiolipin by transferring a phosphatidyl group from a second CDP-diacylglycerol to PG. It requires a divalent metal cation cofactor. Newly synthesized cardiolipins undergo remodeling, a process carried out by the enzyme tafazzin. A mutated tafazzin gene disrupts this post-synthetic remodeling and causes Barth syndrome (BTHS), an X-linked human disease (PMID: 16973164). BTHS patients seem to lack acyl specificity and consequently, many potential cardiolipin species can exist (PMID: 16226238).

## Proteins
Phosphatidate cytidylyltransferase 2 (CDS2, O95674); Cardiolipin synthase (CRLS1, Q9UJA2); CDP-diacylglycerol--glycerol-3-phosphate 3-phosphatidyltransferase, mitochondrial (PGS1, Q32NB8); Glycerol-3-phosphate acyltransferase 1, mitochondrial (GPAM, Q9HCL2); Glycerol-3-phosphate dehydrogenase [NAD(+)], cytoplasmic (GPD1, P21695); Phosphatidylglycerophosphatase and protein-tyrosine phosphatase 1 (PTPMT1, Q8WUK0); 1-acyl-sn-glycerol-3-phosphate acyltransferase epsilon (AGPAT5, Q9NUQ2)

## Metabolites
Anteisoheneicosanoyl-CoA; CDP-DG(a-21:0/a-17:0); CDP-DG(i-12:0/a-21:0); CL(i-12:0/a-21:0/a-21:0/a-17:0); Coenzyme A; Cytidine monophosphate; Cytidine triphosphate; Dihydroxyacetone phosphate; Glycerol 3-phosphate; Hydrogen Ion; Isododecanoyl-CoA; LPA(i-12:0/0:0); NAD; NADH; PA(i-12:0/a-21:0); PG(i-12:0/a-21:0); PGP(i-12:0/a-21:0); Phosphate; Pyrophosphate; Water

## Steps
1. NADH + Dihydroxyacetone phosphate + Hydrogen Ion => NAD + Glycerol 3-phosphate; catalyst: Glycerol-3-phosphate dehydrogenase [NAD(+)], cytoplasmic (GPD1)
2. Isododecanoyl-CoA + Glycerol 3-phosphate => Coenzyme A + LPA(i-12:0/0:0); catalyst: Glycerol-3-phosphate acyltransferase 1, mitochondrial (GPAM)
3. LPA(i-12:0/0:0) + Anteisoheneicosanoyl-CoA => Coenzyme A + PA(i-12:0/a-21:0); catalyst: 1-acyl-sn-glycerol-3-phosphate acyltransferase epsilon (AGPAT5)
4. Cytidine triphosphate + PA(i-12:0/a-21:0) => CDP-DG(i-12:0/a-21:0) + Pyrophosphate; catalyst: Phosphatidate cytidylyltransferase 2 (CDS2); EC 2.7.7.41
5. CDP-DG(i-12:0/a-21:0) + Glycerol 3-phosphate => Cytidine monophosphate + PGP(i-12:0/a-21:0); catalyst: CDP-diacylglycerol--glycerol-3-phosphate 3-phosphatidyltransferase, mitochondrial (PGS1); EC 2.7.8.5
6. Water + PGP(i-12:0/a-21:0) => Phosphate + PG(i-12:0/a-21:0); catalyst: Phosphatidylglycerophosphatase and protein-tyrosine phosphatase 1 (PTPMT1)
7. CDP-DG(a-21:0/a-17:0) + PG(i-12:0/a-21:0) => Cytidine monophosphate + CL(i-12:0/a-21:0/a-21:0/a-17:0); catalyst: Cardiolipin synthase (CRLS1)

## Linked pathways
Glycolysis via Dihydroxyacetone phosphate

## References
PMID 16678169, PMID 21173190, PMID 22409430, PMID 18238778, PMID 16460752, PMID 24549054, PMID 7772607, PMID 14702039, PMID 17974005